AGORA2 Streptococcus pneumoniae GA05248: Heme synthesis
Organism: Streptococcus pneumoniae GA05248
7 reactions and 2 genes.

reaction | equation | compartment | EC | gene rule | PMID
Ferrochelatase, Cytosol | Fe2+ + Protoporphyrin -> 2 H+ + Protoheme | cytosol | - | CN49_RS07000 | -
glutamate-1-semialdehyde aminotransferase | L-Glutamate 1-semialdehyde <-> 5-Amino-4-oxopentanoate | cytosol | 5.4.3.8 | - | -
Porphobilinogen Synthase | 2 5-Amino-4-oxopentanoate -> 2 H2O + H+ + Porphobilinogen | cytosol | 4.2.1.24 | - | -
Hydroxymethylbilane Synthase | H2O + 4 Porphobilinogen -> Hydroxymethylbilane + 4 Ammonium | cytosol | 2.5.1.61, 4.3.1.8 | - | -
Uroporphyrinogen-Iii Synthase | Hydroxymethylbilane -> H2O + Uroporphyrinogen III | cytosol | 4.2.1.75 | - | -
Uroporphyrinogen Decarboxylase (Uroporphyrinogen Iii) | 4 H+ + Uroporphyrinogen III -> 4 CO2 + Coproporphyrinogen III | cytosol | 4.1.1.37 | - | -
Coproporphyrinogen Oxidase (O2 Required) | Coproporphyrinogen III + 2 H+ + O2 -> 2 CO2 + 2 H2O + Protoporphyrinogen IX | cytosol | 1.3.3.3 | CN49_RS09385 | -

Genes: CN49_RS09385, CN49_RS07000